Arnold2014_WT_cold_Loopless_tpt1 (HAHerrmann/FluxSamplingCol0Fum2): histidine synthesis
Organism: Arabidopsis thaliana
10 reactions and 11 genes.

1. ATP PR-transferase, EC 2.4.2.17
   5-Phosphoribosyl 1-pyrophosphate + ATP => H+, proton + 5-Phosphoribosyl-ATP + Diphosphate, Pyrophosphate  (chloroplast)
   Genes: ATP-PRT1 or ATP-PRT2

2. Pr-ATP diphosphatase, EC 3.6.1.31
   5-Phosphoribosyl-ATP + H2O, water => 2 H+, proton + 5-Phosphoribosyl-AMP + Diphosphate, Pyrophosphate  (chloroplast)
   Genes: AT-IE Closed in the default model.

3. Pr-AMP cyclohydrolase, EC 3.5.4.19
   H2O, water + 5-Phosphoribosyl-AMP => 1-(5-Phosphoribosyl)-5-[(5-phosphoribosylamino)methylideneamino]imidazole-4-carboxamide  (chloroplast)
   Genes: AT-IE Closed in the default model.

4. P-AICAR-P isomerase, EC 5.3.1.16
   1-(5-Phosphoribosyl)-5-[(5-phosphoribosylamino)methylideneamino]imidazole-4-carboxamide => 5-[(5-phospho-1-deoxyribulos-1-ylamino)methylideneamino]-1-(5-phosphoribosyl)imidazole-4-carboxamide  (chloroplast)
   Genes: APG10 Closed in the default model.

5. ImGP synthase, EC 2.4.2.-, 4.1.3.-
   Glutamine + 5-[(5-phospho-1-deoxyribulos-1-ylamino)methylideneamino]-1-(5-phosphoribosyl)imidazole-4-carboxamide => Glutamate + 5-Amino-1-(5-Phospho-D-ribosyl)imidazole-4-carboxamide + Erythro-1-imidazol-4-glycerol 3-phosphate  (chloroplast)
   Genes: AT-HF Closed in the default model.

6. ImGP dehydratase, EC 4.2.1.19
   Erythro-1-imidazol-4-glycerol 3-phosphate => H2O, water + Imidazole acetol-phosphate  (chloroplast)
   Genes: IGPD or HISN5B Closed in the default model.

7. Hisol-P phosphatase, EC 3.1.3.15
   Histidinol phosphate + H2O, water => Orthophosphate + Histidinol  (chloroplast)
   Genes: IMPL2 Closed in the default model.

8. Hisol-P dehydrogenase, EC 1.1.1.23
   NAD+ + Histidinol => 2 H+, proton + Histidinal + NADH  (chloroplast)
   Genes: HDH Closed in the default model.

9. Hisal-P dehydrogenase, EC 1.1.1.23
   NAD+ + Histidinal + H2O, water => Histidine + H+, proton + NADH  (chloroplast)
   Genes: HDH Closed in the default model.

10. Hisol-P transaminase, EC 2.6.1.9
   Glutamate + Imidazole acetol-phosphate => Histidinol phosphate + alpha-Ketoglutarate, 2-Oxoglutarate  (chloroplast)
   Genes: HPA1 or HISN6B Closed in the default model.